Thiamine metabolism in Dickeya dadantii (strain Ech703)
Subsystem of Path2Models BMID000000141100, a genome-scale metabolic model of Dickeya dadantii (strain Ech703). It holds 14 reactions and 17 genes.
The model assigns no subsystems; reactions are grouped by the KEGG pathway of their KEGG reaction, so a group may be only a fragment of its pathway. Arrows are two-way because the pipeline did not curate directions.

reaction | equation | compartment | EC | gene rule | PMID
MNXR48815_i: L-cysteine:[ThiI] sulfurtransferase | L-cysteine zwitterion + [Enzyme]-cysteine ⇌ L-alanine zwitterion + [Enzyme]-S-sulfanylcysteine | intracellular | 2.8.1.7 | Dd703_0504 or Dd703_2751 or Dd703_3207 | -
MNXR17315_i: R07461 | [Enzyme]-S-sulfanylcysteine + C15813 ⇌ C15814 | intracellular | - | Dd703_2891 | -
MNXR2946_i: ATP:4-methyl-5-(2-hydroxyethyl)-thiazole 2-phosphotransferase | H(+) + ADP + 4-methyl-5-(2-phosphonatooxyethyl)thiazole(2-) ⇌ ATP + 5-(2-hydroxyethyl)-4-methylthiazole | intracellular | 2.7.1.50 | Dd703_2712 or MetaCyc_GHJU_2759_MONOMER | -
MNXR55840_i: ATP:4-amino-2-methyl-5-phosphomethylpyrimidine phosphotransferase | 2-Methyl-4-amino-5-hydroxymethylpyrimidine diphosphate + ADP ⇌ ATP + 4-amino-2-methyl-5-phosphonatomethylpyrimidine(2-) | intracellular | 2.7.4.7 | Dd703_2711 or MetaCyc_GHJU_2758_MONOMER | -
MNXR2985_i: ATP:4-amino-5-hydroxymethyl-2-methylpyrimidine 5-phosphotransferase | H(+) + ADP + 4-amino-2-methyl-5-phosphonatomethylpyrimidine(2-) ⇌ ATP + 4-amino-5-hydroxymethyl-2-methylpyrimidine | intracellular | 2.7.1.49 | Dd703_2711 or MetaCyc_GHJU_2758_MONOMER | -
MNXR15334_i: R03472 | 4-amino-5-hydroxymethyl-2-methylpyrimidine ⇌ 5-amino-1-(5-phosphonato-D-ribosyl)imidazol-3-ium | intracellular | - | Dd703_3715 | -
MNXR55960_i: 2-methyl-4-amino-5-hydroxymethylpyrimidine-diphosphate:4-methyl-5-(2-phosphoethyl)-thiazole 2-methyl-4-aminopyridine-5-methenyltransferase | H(+) + 2-Methyl-4-amino-5-hydroxymethylpyrimidine diphosphate + 4-methyl-5-(2-phosphonatooxyethyl)thiazole(2-) ⇌ diphosphate(3-) + thiamine(1+) monophosphate(2-) | intracellular | 2.5.1.3 | Dd703_3716 or MetaCyc_GHJU_3795_MONOMER | -
MNXR17314_i: ATP:[ThiS] adenylyltransferase | diphosphate(3-) + C15813 ⇌ C15810 + ATP | intracellular | 2.7.7.73 | Dd703_3717 | -
MNXR55959_i: ATP:thiamin-phosphate phosphotransferase | ATP + thiamine(1+) monophosphate(2-) ⇌ ADP + Thiamine diphosphate | intracellular | 2.7.4.16 | Dd703_2896 or MetaCyc_GHJU_2955_MONOMER | -
MNXR55934_i: Thiamin diphosphate phosphohydrolase | H2O + Thiamine diphosphate ⇌ H(+) + thiamine(1+) monophosphate(2-) + phosphate | intracellular | 3.6.1.15 | Dd703_2896 | -
MNXR59332_i: ATP:thiamine phosphotransferase | H(+) + thiamine(1+) monophosphate(2-) + ADP ⇌ ATP + Thiamine | intracellular | 2.7.1.89 | Dd703_1605 | -
MNXR59333_i: thiamin monophosphate phosphohydrolase | H2O + thiamine(1+) monophosphate(2-) ⇌ phosphate + Thiamine | intracellular | 3.1.3.- | Dd703_1605 | -
MNXR1819_i: 1-Deoxy-D-xylulose-5-phosphate pyruvate-lyase (carboxylating) | H(+) + pyruvate + D-glyceraldehyde 3-phosphate ⇌ CO(2) + 1-deoxy-D-xylulose 5-phosphate(2-) | intracellular | 2.2.1.7 | Dd703_2894 or MetaCyc_GHJU_2953_MONOMER | -
MNXR19154_i: 2-(2-carboxy-4-methylthiazol-5-yl)ethyl phosphate isomerase | 2-(2-carboxy-4-methylthiazol-5-yl)ethyl phosphate ⇌ (R,Z)- 2-(2-carboxy-4-methylthiazol-5(2H)-ylidene)ethyl phosphate | intracellular | 5.3.99.10 | - | -